Pathway: Glyoxylate and dicarboxylate metabolism - Paenarthrobacter sp. R1
KEGG pathway phrz00630
Organism: Paenarthrobacter sp. R1 (Prokaryotes > Bacteria > Actinomycetota > Paenarthrobacter)
Genes are placed on KEGG's reference pathway by orthology. The organism may not use every step.
Only part of this genome's gene assignments is listed here.
Class: Metabolism > Carbohydrate metabolism

[Photorespiration (module M00532, partly present)]
1) D-Ribulose 1,5-bisphosphate => 2-Phosphoglycolate + 3-Phospho-D-glycerate. Reaction R03140.
2) 2-Phosphoglycolate => Glycolate. 2-Phosphoglycolate + H2O <=> Glycolate + Orthophosphate (R01334, EC 3.1.3.18). Catalysed by phosphoglycolate phosphatase: QN084_21825.
3) Glycolate + Oxygen <=> Glyoxylate + Hydrogen peroxide (R00475, EC 1.1.3.15). Catalysed by glycolate dehydrogenase FAD-linked subunit: QN084_16080.
4) Hydrogen peroxide => Oxygen. 2 Hydrogen peroxide <=> Oxygen + 2 H2O (R00009, EC 1.11.1.6). Catalysed by catalase: QN084_05130, QN084_21530.
5) From the product of step 3: Glyoxylate + L-Glutamate => 2-Oxoglutarate + Glycine. Glycine + 2-Oxoglutarate <=> Glyoxylate + L-Glutamate (R00372, EC 2.6.1.44). Catalysed by alanine-glyoxylate transaminase / serine-glyoxylate transaminase / serine-pyruvate transaminase: QN084_07375.
  Alternative to step 5: Glyoxylate => Glycine. L-Alanine + Glyoxylate <=> Pyruvate + Glycine (R00369, EC 2.6.1.44). Catalysed by alanine-glyoxylate transaminase / serine-glyoxylate transaminase / serine-pyruvate transaminase: QN084_07375.
6) Glycine => L-Serine. 5,10-Methylenetetrahydrofolate + Glycine + H2O <=> Tetrahydrofolate + L-Serine (R00945, EC 2.1.2.1). Catalysed by glycine hydroxymethyltransferase: glyA (QN084_08770), glyA (QN084_09515), glyA (QN084_17555).
7) L-Serine + Glyoxylate <=> Hydroxypyruvate + Glycine (R00588, EC 2.6.1.45). Catalysed by alanine-glyoxylate transaminase / serine-glyoxylate transaminase / serine-pyruvate transaminase: QN084_07375.
8) Hydroxypyruvate => D-Glycerate. D-Glycerate + NAD+ <=> Hydroxypyruvate + NADH + H+ (R01388, EC 1.1.1.26). Catalysed by glyoxylate reductase: QN084_11815.
9) D-Glycerate => 3-Phospho-D-glycerate. Reaction R01514.
10) From the product of step 7: Glycine => Ammonia. Glycine + Tetrahydrofolate + NAD+ <=> 5,10-Methylenetetrahydrofolate + Ammonia + CO2 + NADH + H+ (R01221, EC 1.4.1.27). Catalysed by glycine cleavage system P protein (glycine dehydrogenase): gcvP (QN084_09530), gcvP (QN084_16480); dihydrolipoyl dehydrogenase: lpdA (QN084_19905), lpdA (QN084_23200); glycine cleavage system T protein (aminomethyltransferase): gcvT (QN084_09525), gcvT (QN084_16485); glycine cleavage system H protein: gcvH (QN084_09520), gcvH (QN084_16490), gcvH (QN084_19580).

[Glyoxylate cycle (module M00012, partly present)]
1) Acetyl-CoA + Oxaloacetate <=> Citrate. Citrate + CoA <=> Acetyl-CoA + H2O + Oxaloacetate (R00351, EC 2.3.3.1, 2.3.3.5). Catalysed by citrate synthase: QN084_03855; 2-methylcitrate synthase: QN084_19490.
2) Citrate <=> cis-Aconitate. Citrate <=> cis-Aconitate + H2O (R01325, EC 4.2.1.3). Catalysed by aconitate hydratase A / 2-methylisocitrate dehydratase: acnA (QN084_20065).
3) cis-Aconitate <=> Isocitrate. Isocitrate <=> cis-Aconitate + H2O (R01900, EC 4.2.1.3). Catalysed by aconitate hydratase A / 2-methylisocitrate dehydratase: acnA.
4) Isocitrate => Glyoxylate. Isocitrate <=> Succinate + Glyoxylate (R00479, EC 4.1.3.1). Catalysed by isocitrate/methylisocitrate lyase: aceA (QN084_14795).
5) Acetyl-CoA + Glyoxylate <=> (S)-Malate. (S)-Malate + CoA <=> Acetyl-CoA + H2O + Glyoxylate (R00472, EC 2.3.3.9). Catalysed by malate synthase: aceB (QN084_06910), aceB (QN084_14790).
6) (S)-Malate <=> Oxaloacetate. Reaction R00342.

[Further reactions]
  Acetyl-CoA => Acetoacetyl-CoA. 2 Acetyl-CoA <=> CoA + Acetoacetyl-CoA (R00238, EC 2.3.1.9). Catalysed by acetyl-CoA C-acetyltransferase: QN084_04685, QN084_13925, QN084_17800, QN084_21975, QN084_22115.
  Propanoyl-CoA => (S)-Methylmalonyl-CoA. ATP + Propanoyl-CoA + HCO3- <=> ADP + Orthophosphate + (S)-Methylmalonyl-CoA (R01859, EC 6.4.1.3). Catalysed by acetyl-CoA/propionyl-CoA/long-chain acyl-CoA carboxylase, biotin carboxylase, biotin carboxyl carrier protein: QN084_11060, QN084_18325; propionyl-CoA/long-chain acyl-CoA carboxylase carboxyl transferase subunit: QN084_18370.
  Glyoxylate => 2-Hydroxy-3-oxopropanoate. 2 Glyoxylate <=> 2-Hydroxy-3-oxopropanoate + CO2 (R00013, EC 4.1.1.47). Catalysed by tartronate-semialdehyde synthase: gcl (QN084_07315).
  2-Oxoglutarate + Glyoxylate => 2-Hydroxy-3-oxoadipate. 2-Hydroxy-3-oxoadipate + CO2 <=> 2-Oxoglutarate + Glyoxylate (R00474, EC 2.2.1.5). Catalysed by multifunctional 2-oxoglutarate metabolism enzyme: QN084_03040.
  Glycolate => Glyoxylate. Glycolate + Acceptor <=> Glyoxylate + Reduced acceptor (R00476, EC 1.1.99.14). Catalysed by glycolate dehydrogenase FAD-linked subunit: QN084_16080.
  Glycolate <=> Glyoxylate. Glycolate + NAD+ <=> Glyoxylate + NADH + H+ (R00717, EC 1.1.1.26). Catalysed by glyoxylate reductase: QN084_11815.
  L-Glutamate => L-Glutamine. ATP + L-Glutamate + Ammonia <=> ADP + Orthophosphate + L-Glutamine (R00253, EC 6.3.1.2). Catalysed by glutamine synthetase: glnA (QN084_19830), glnA (QN084_19850).
  Hydroxypyruvate <=> 2-Hydroxy-3-oxopropanoate (R01394, EC 5.3.1.22). Catalysed by hydroxypyruvate isomerase: QN084_07305, QN084_13520.
  D-Glycerate <=> 2-Hydroxy-3-oxopropanoate. D-Glycerate + NAD+ <=> 2-Hydroxy-3-oxopropanoate + NADH + H+ (R01745, EC 1.1.1.60). Catalysed by 2-hydroxy-3-oxopropionate reductase: QN084_00835, QN084_07310.
  D-Glycerate <=> 2-Hydroxy-3-oxopropanoate. D-Glycerate + NADP+ <=> 2-Hydroxy-3-oxopropanoate + NADPH + H+ (R01747, EC 1.1.1.60). Catalysed by 2-hydroxy-3-oxopropionate reductase: QN084_00835, QN084_07310.
  D-Glycerate => 2-Phospho-D-glycerate. D-Glycerate + ATP <=> 2-Phospho-D-glycerate + ADP (R08572, EC 2.7.1.165). Catalysed by glycerate 2-kinase: QN084_07320, QN084_09835, QN084_11120.
  Acetate => Acetyl-CoA. ATP + Acetate + CoA <=> AMP + Diphosphate + Acetyl-CoA (R00235, EC 6.2.1.1). Catalysed by acetyl-CoA synthetase: acs (QN084_06530), QN084_14095.
  4-Hydroxy-2-oxoglutarate <=> Pyruvate + Glyoxylate (R00470, EC 4.1.3.42). Catalysed by 2-dehydro-3-deoxyphosphogluconate aldolase / (4S)-4-hydroxy-2-oxoglutarate aldolase: QN084_10005, QN084_10355, QN084_20825.
  N-Formylderivatives => Formate. 10-Formyltetrahydrofolate + H2O <=> Formate + Tetrahydrofolate (R00944, EC 3.5.1.10). Catalysed by formyltetrahydrofolate deformylase: purU (QN084_08800), purU (QN084_14010), purU (QN084_17550).

[Modules complete in this genome]
  Glycine cleavage system (M00621)
